Shewanella_oneidensis_MR-1_SEED_model (yw595/SEED): Valine degradation
Organism: Shewanella oneidensis
9 reactions and 14 genes.

1. 2-Methylpropanoyl-CoA:oxygen 2,3-oxidoreductase, EC 1.3.99.2
   O2 + 2 Isobutyryl-CoA -> 2 H2O + 2 Methacrylyl-CoA  (cytosol)
   Genes: (peg.2259) or (peg.2297)

2. (S)-3-Hydroxyisobutyryl-CoA hydro-lyase, EC 4.2.1.17
   H2O + Methacrylyl-CoA <-> (S)-3-Hydroxyisobutyryl-CoA  (cytosol)
   Genes: (peg.1545) or (peg.21) or (peg.2805) or (peg.3550) or (peg.538)

3. (S)-3-Hydroxyisobutyryl-CoA hydrolase, EC 3.1.2.4
   H2O + (S)-3-Hydroxyisobutyryl-CoA -> CoA + H+ + 3-Hydroxyisobutyrate  (cytosol)
   Genes: peg.1546

4. 3-Hydroxy-2-methylpropanoate:NAD+ oxidoreductase, EC 1.1.1.31
   NAD + 3-Hydroxyisobutyrate <-> NADH + H+ + 3-Oxo-2-methylpropanoate  (cytosol)
   Genes: (peg.1547) or (peg.21) or (peg.2805)

5. 2-Methyl-3-oxopropanoate:NAD+ oxidoreductase (CoA-propanoylating), EC 1.2.1.27
   NAD + CoA + 3-Oxo-2-methylpropanoate <-> NADH + CO2 + Propionyl-CoA  (cytosol)
   Genes: peg.1543

6. 2-Methylpropanoyl-CoA:(acceptor) 2,3-oxidoreductase, EC 1.3.99.3
   FAD + Isobutyryl-CoA <-> FADH2 + Methacrylyl-CoA  (cytosol)
   Genes: peg.1544

7. 2-methylpropanoyl-CoA:enzyme N6-(dihydrolipoyl)lysine, EC 2.3.1.168
   Dihydrolipoamide + Isobutyryl-CoA <-> CoA + S-(2-Methylpropionyl)-dihydrolipoamide  (cytosol)
   Genes: peg.2120

8. rxn07431, EC 1.2.4.4
   Lipoamide + 2-Methyl-1-hydroxypropyl-TPP <-> TPP + S-(2-Methylpropionyl)-dihydrolipoamide  (cytosol)
   Genes: peg.2118 and peg.2119

9. rxn07430, EC 1.2.4.4
   TPP + H+ + 3-Methyl-2-oxobutanoate -> CO2 + 2-Methyl-1-hydroxypropyl-TPP  (cytosol)
   Genes: peg.2118 and peg.2119